Reactions with no subsystem in Saccharomyces cerevisiae S288C (part 149 of 154)
Subsystem of pcYeast (hongzhonglu/Unified_Yeast_GEMs_Database), a genome-scale metabolic model of Saccharomyces cerevisiae S288C. It holds 16594 reactions and 677 genes.

16152. degradation of YFR010W Peptide (YFR010W_subunit_degradation)
   648 H2O + 648 ATP + YFR010W_subunit => 648 H+ + 648 phosphate + 46 L-glutamate + 11 L-methionine + 23 L-alanine + 26 L-glutamine + 648 ADP + 26 L-aspartate + 27 L-glycine + 21 L-arginine + 31 L-asparagine + 39 L-serine + 5 L-cysteine + 7 L-histidine + 27 L-isoleucine + 19 L-proline + 24 L-threonine + 3 L-tryptophan + 17 L-tyrosine + 42 L-leucine + 50 L-lysine + 26 L-phenylalanine + 29 L-valine  (cytoplasm)
   Genes: Proteasome

16153. degradation of YGL141W Peptide (YGL141W_subunit_degradation)
   1183 H2O + 1183 ATP + YGL141W_subunit => 1183 H+ + 1183 phosphate + 67 L-glutamate + 17 L-methionine + 42 L-alanine + 22 L-glutamine + 1183 ADP + 60 L-aspartate + 30 L-glycine + 44 L-arginine + 57 L-asparagine + 80 L-serine + 9 L-cysteine + 17 L-histidine + 50 L-isoleucine + 31 L-proline + 43 L-threonine + 9 L-tryptophan + 39 L-tyrosine + 120 L-leucine + 73 L-lysine + 57 L-phenylalanine + 43 L-valine  (cytoplasm)
   Genes: Proteasome

16154. degradation of YKL010C Peptide (YKL010C_subunit_degradation)
   1927 H2O + 1927 ATP + YKL010C_subunit => 1927 H+ + 1927 phosphate + 128 L-glutamate + 33 L-methionine + 66 L-alanine + 38 L-glutamine + 1927 ADP + 112 L-aspartate + 78 L-glycine + 71 L-arginine + 73 L-asparagine + 139 L-serine + 23 L-cysteine + 34 L-histidine + 110 L-isoleucine + 44 L-proline + 78 L-threonine + 7 L-tryptophan + 43 L-tyrosine + 167 L-leucine + 79 L-lysine + 77 L-phenylalanine + 83 L-valine  (cytoplasm)
   Genes: Proteasome

16155. degradation of YBR082C Peptide (YBR082C_subunit_degradation)
   192 H2O + 192 ATP + YBR082C_subunit => 192 H+ + 192 phosphate + 5 L-glutamate + 2 L-methionine + 12 L-alanine + 2 L-glutamine + 192 ADP + 12 L-aspartate + 6 L-glycine + 4 L-arginine + 5 L-asparagine + 14 L-serine + 3 L-cysteine + 4 L-histidine + 11 L-isoleucine + 15 L-proline + 9 L-threonine + 3 L-tryptophan + 7 L-tyrosine + 13 L-leucine + 11 L-lysine + 5 L-phenylalanine + 5 L-valine  (cytoplasm)
   Genes: Proteasome

16156. degradation of YHL030W Peptide (YHL030W_subunit_degradation)
   2428 H2O + 2428 ATP + YHL030W_subunit => 2428 H+ + 2428 phosphate + 115 L-glutamate + 37 L-methionine + 107 L-alanine + 85 L-glutamine + 2428 ADP + 96 L-aspartate + 67 L-glycine + 72 L-arginine + 108 L-asparagine + 188 L-serine + 23 L-cysteine + 23 L-histidine + 158 L-isoleucine + 65 L-proline + 110 L-threonine + 17 L-tryptophan + 46 L-tyrosine + 222 L-leucine + 127 L-lysine + 93 L-phenylalanine + 109 L-valine  (cytoplasm)
   Genes: Proteasome

16157. degradation of YFL007W Peptide (YFL007W_subunit_degradation)
   2785 H2O + 2785 ATP + YFL007W_subunit => 2785 H+ + 2785 phosphate + 128 L-glutamate + 47 L-methionine + 105 L-alanine + 76 L-glutamine + 2785 ADP + 157 L-aspartate + 75 L-glycine + 92 L-arginine + 116 L-asparagine + 175 L-serine + 28 L-cysteine + 57 L-histidine + 151 L-isoleucine + 78 L-proline + 109 L-threonine + 20 L-tryptophan + 85 L-tyrosine + 250 L-leucine + 139 L-lysine + 115 L-phenylalanine + 140 L-valine  (cytoplasm)
   Genes: Proteasome

16158. degradation of YMR276W Peptide (YMR276W_subunit_degradation)
   484 H2O + 484 ATP + YMR276W_subunit => 484 H+ + 484 phosphate + 13 L-glutamate + 22 L-methionine + 50 L-alanine + 27 L-glutamine + 484 ADP + 20 L-aspartate + 33 L-glycine + 13 L-arginine + 36 L-asparagine + 32 L-serine + 5 L-histidine + 10 L-isoleucine + 27 L-proline + 18 L-threonine + L-tryptophan + 5 L-tyrosine + 27 L-leucine + 8 L-lysine + 15 L-phenylalanine + 11 L-valine  (cytoplasm)
   Genes: Proteasome

16159. YJL001W Misfolding degradation (YJL001W_degradation_misfolding_cytoplasm)
   YJL001W_misfolding => YJL001W_subunit  (cytoplasm)

16160. biosynthesis of YOR157C Peptide (YOR157C_translation)
   1094 H2O + 570 ATP + 524 GTP + 11 Ala-tRNA(GCA) + 5 Ala-tRNA(GCC) + 3 Ala-tRNA(GCG) + 7 Ala-tRNA(GCU) + 6 Arg-tRNA(AGA) + 3 Asn-tRNA(AAC) + 10 Asn-tRNA(AAU) + 5 Asp-tRNA(GAC) + 8 Asp-tRNA(GAU) + 8 Gln-tRNA(CAA) + 4 Gln-tRNA(CAG) + 11 Glu-tRNA(GAA) + 3 Glu-tRNA(GAG) + 2 Gly-tRNA(GGC) + 2 Gly-tRNA(GGG) + 14 Gly-tRNA(GGU) + 3 His-tRNA(CAC) + 6 His-tRNA(CAU) + 5 Ile-tRNA(AUA) + 3 Ile-tRNA(AUC) + 10 Ile-tRNA(AUU) + 4 Leu-tRNA(CUA) + Leu-tRNA(CUG) + 2 Leu-tRNA(CUU) + 5 Leu-tRNA(UUA) + 9 Leu-tRNA(UUG) + 6 Lys-tRNA(AAA) + 9 Lys-tRNA(AAG) + Met1-tRNA(AUG1) + 3 Met2-tRNA(AUG) + 5 Phe-tRNA(UUC) + Phe-tRNA(UUU) + 3 Pro-tRNA(CCA) + 2 Pro-tRNA(CCC) + 2 Pro-tRNA(CCU) + Ser-tRNA(AGC) + 3 Ser-tRNA(UCA) + 4 Ser-tRNA(UCC) + 3 Ser-tRNA(UCG) + 9 Ser-tRNA(UCU) + 4 Thr-tRNA(ACA) + 4 Thr-tRNA(ACC) + 5 Thr-tRNA(ACU) + 3 Trp-tRNA(UGG) + 6 Tyr-tRNA(UAC) + 3 Tyr-tRNA(UAU) + 3 Val-tRNA(GUA) + 5 Val-tRNA(GUC) + 8 Val-tRNA(GUG) + 3 Val-tRNA(GUU) + 2 Arg-tRNA(AGG) + Cys-tRNA(UGC) + 3 Cys-tRNA(UGU) + 3 Gly-tRNA(GGA) + Ser-tRNA(AGU) + 5 Thr-tRNA(ACG) => 1094 H+ + 1094 phosphate + 570 ADP + 524 GDP + 6 tRNA(AAA) + 3 tRNA(AAC) + 9 tRNA(AAG) + 10 tRNA(AAU) + 4 tRNA(ACA) + 4 tRNA(ACC) + 5 tRNA(ACU) + 6 tRNA(AGA) + tRNA(AGC) + 5 tRNA(AUA) + 3 tRNA(AUC) + 3 tRNA(AUG) + tRNA(AUG1) + 10 tRNA(AUU) + 8 tRNA(CAA) + 3 tRNA(CAC) + 4 tRNA(CAG) + 6 tRNA(CAU) + 3 tRNA(CCA) + 2 tRNA(CCC) + 2 tRNA(CCU) + 4 tRNA(CUA) + tRNA(CUG) + 2 tRNA(CUU) + 11 tRNA(GAA) + 5 tRNA(GAC) + 3 tRNA(GAG) + 8 tRNA(GAU) + 11 tRNA(GCA) + 5 tRNA(GCC) + 3 tRNA(GCG) + 7 tRNA(GCU) + 2 tRNA(GGC) + 2 tRNA(GGG) + 14 tRNA(GGU) + 3 tRNA(GUA) + 5 tRNA(GUC) + 8 tRNA(GUG) + 3 tRNA(GUU) + 6 tRNA(UAC) + 3 tRNA(UAU) + 3 tRNA(UCA) + 4 tRNA(UCC) + 3 tRNA(UCG) + 9 tRNA(UCU) + 3 tRNA(UGG) + 5 tRNA(UUA) + 5 tRNA(UUC) + 9 tRNA(UUG) + tRNA(UUU) + 5 tRNA(ACG) + 2 tRNA(AGG) + tRNA(AGU) + 3 tRNA(GGA) + tRNA(UGC) + 3 tRNA(UGU) + YOR157C_peptide  (cytoplasm)
   Genes: Ribosome

16161. YOR157C folding (YOR157C_folding_cytoplasm)
   YOR157C_peptide => YOR157C_folding  (cytoplasm)

16162. YOR157C Misfolding (YOR157C_misfolding_cytoplasm)
   YOR157C_folding => YOR157C_misfolding  (cytoplasm)

16163. YOR157C refolding (YOR157C_refolding_cytoplasm)
   YOR157C_misfolding => YOR157C_folding  (cytoplasm)

16164. YOR157C Misfolding degradation (YOR157C_degradation_misfolding_cytoplasm)
   YOR157C_misfolding => YOR157C_subunit  (cytoplasm)

16165. biosynthesis of YER094C Peptide (YER094C_translation)
   980 H2O + 568 ATP + 412 GTP + 2 Ala-tRNA(GCA) + 5 Ala-tRNA(GCC) + 2 Ala-tRNA(GCG) + 5 Ala-tRNA(GCU) + 4 Arg-tRNA(AGA) + 2 Arg-tRNA(CGU) + 4 Asn-tRNA(AAC) + 3 Asn-tRNA(AAU) + 7 Asp-tRNA(GAC) + 6 Asp-tRNA(GAU) + 3 Gln-tRNA(CAA) + 2 Gln-tRNA(CAG) + 9 Glu-tRNA(GAA) + 5 Glu-tRNA(GAG) + 2 Gly-tRNA(GGC) + 4 Gly-tRNA(GGG) + 9 Gly-tRNA(GGU) + His-tRNA(CAC) + His-tRNA(CAU) + Ile-tRNA(AUA) + 7 Ile-tRNA(AUC) + 6 Ile-tRNA(AUU) + 6 Leu-tRNA(CUA) + Leu-tRNA(CUC) + 5 Leu-tRNA(CUG) + 2 Leu-tRNA(CUU) + 2 Leu-tRNA(UUA) + 3 Leu-tRNA(UUG) + 2 Lys-tRNA(AAA) + 11 Lys-tRNA(AAG) + Met1-tRNA(AUG1) + 4 Met2-tRNA(AUG) + 7 Phe-tRNA(UUC) + 5 Phe-tRNA(UUU) + 3 Pro-tRNA(CCA) + Pro-tRNA(CCC) + 2 Pro-tRNA(CCU) + 2 Ser-tRNA(AGC) + 4 Ser-tRNA(UCA) + 4 Ser-tRNA(UCC) + 2 Ser-tRNA(UCG) + Ser-tRNA(UCU) + Thr-tRNA(ACA) + 3 Thr-tRNA(ACC) + 4 Thr-tRNA(ACU) + Trp-tRNA(UGG) + 5 Tyr-tRNA(UAC) + 3 Tyr-tRNA(UAU) + 3 Val-tRNA(GUA) + Val-tRNA(GUC) + 9 Val-tRNA(GUG) + 2 Val-tRNA(GUU) + Arg-tRNA(AGG) + Arg-tRNA(CGC) + 4 Cys-tRNA(UGU) + 3 Gly-tRNA(GGA) + Pro-tRNA(CCG) + 3 Ser-tRNA(AGU) + 2 Thr-tRNA(ACG) => 980 H+ + 980 phosphate + 568 ADP + 412 GDP + 2 tRNA(AAA) + 4 tRNA(AAC) + 11 tRNA(AAG) + 3 tRNA(AAU) + tRNA(ACA) + 3 tRNA(ACC) + 4 tRNA(ACU) + 4 tRNA(AGA) + 2 tRNA(AGC) + tRNA(AUA) + 7 tRNA(AUC) + 4 tRNA(AUG) + tRNA(AUG1) + 6 tRNA(AUU) + 3 tRNA(CAA) + tRNA(CAC) + 2 tRNA(CAG) + tRNA(CAU) + 3 tRNA(CCA) + tRNA(CCC) + 2 tRNA(CCU) + 2 tRNA(CGU) + 6 tRNA(CUA) + tRNA(CUC) + 5 tRNA(CUG) + 2 tRNA(CUU) + 9 tRNA(GAA) + 7 tRNA(GAC) + 5 tRNA(GAG) + 6 tRNA(GAU) + 2 tRNA(GCA) + 5 tRNA(GCC) + 2 tRNA(GCG) + 5 tRNA(GCU) + 2 tRNA(GGC) + 4 tRNA(GGG) + 9 tRNA(GGU) + 3 tRNA(GUA) + tRNA(GUC) + 9 tRNA(GUG) + 2 tRNA(GUU) + 5 tRNA(UAC) + 3 tRNA(UAU) + 4 tRNA(UCA) + 4 tRNA(UCC) + 2 tRNA(UCG) + tRNA(UCU) + tRNA(UGG) + 2 tRNA(UUA) + 7 tRNA(UUC) + 3 tRNA(UUG) + 5 tRNA(UUU) + 2 tRNA(ACG) + tRNA(AGG) + 3 tRNA(AGU) + tRNA(CCG) + tRNA(CGC) + 3 tRNA(GGA) + 4 tRNA(UGU) + YER094C_peptide  (cytoplasm)
   Genes: Ribosome

16166. YER094C folding (YER094C_folding_cytoplasm)
   YER094C_peptide => YER094C_folding  (cytoplasm)

16167. YER094C Misfolding (YER094C_misfolding_cytoplasm)
   YER094C_folding => YER094C_misfolding  (cytoplasm)

16168. YER094C refolding (YER094C_refolding_cytoplasm)
   YER094C_misfolding => YER094C_folding  (cytoplasm)

16169. YER094C Misfolding degradation (YER094C_degradation_misfolding_cytoplasm)
   YER094C_misfolding => YER094C_subunit  (cytoplasm)

16170. biosynthesis of YER012W Peptide (YER012W_translation)
   877 H2O + 479 ATP + 398 GTP + 3 Ala-tRNA(GCA) + 4 Ala-tRNA(GCC) + Ala-tRNA(GCG) + 2 Ala-tRNA(GCU) + 8 Arg-tRNA(AGA) + Arg-tRNA(CGU) + 2 Asn-tRNA(AAC) + Asn-tRNA(AAU) + 5 Asp-tRNA(GAC) + 12 Asp-tRNA(GAU) + 10 Gln-tRNA(CAA) + 3 Gln-tRNA(CAG) + 6 Glu-tRNA(GAA) + 5 Glu-tRNA(GAG) + 4 Gly-tRNA(GGC) + Gly-tRNA(GGG) + 7 Gly-tRNA(GGU) + 4 His-tRNA(CAU) + Ile-tRNA(AUA) + 3 Ile-tRNA(AUC) + 10 Ile-tRNA(AUU) + 4 Leu-tRNA(CUA) + Leu-tRNA(CUC) + Leu-tRNA(CUG) + Leu-tRNA(CUU) + 9 Leu-tRNA(UUA) + 3 Leu-tRNA(UUG) + 9 Lys-tRNA(AAA) + 5 Lys-tRNA(AAG) + Met1-tRNA(AUG1) + 4 Met2-tRNA(AUG) + 4 Phe-tRNA(UUC) + 3 Phe-tRNA(UUU) + 4 Pro-tRNA(CCA) + Pro-tRNA(CCC) + Pro-tRNA(CCU) + Ser-tRNA(UCA) + Ser-tRNA(UCC) + 3 Ser-tRNA(UCG) + 8 Ser-tRNA(UCU) + 3 Thr-tRNA(ACA) + Thr-tRNA(ACC) + 3 Thr-tRNA(ACU) + 6 Tyr-tRNA(UAC) + 5 Tyr-tRNA(UAU) + 5 Val-tRNA(GUA) + 5 Val-tRNA(GUC) + Val-tRNA(GUG) + 4 Val-tRNA(GUU) + 2 Arg-tRNA(AGG) + Cys-tRNA(UGU) + Gly-tRNA(GGA) + Pro-tRNA(CCG) + 2 Ser-tRNA(AGU) + Thr-tRNA(ACG) => 877 H+ + 877 phosphate + 479 ADP + 398 GDP + 9 tRNA(AAA) + 2 tRNA(AAC) + 5 tRNA(AAG) + tRNA(AAU) + 3 tRNA(ACA) + tRNA(ACC) + 3 tRNA(ACU) + 8 tRNA(AGA) + tRNA(AUA) + 3 tRNA(AUC) + 4 tRNA(AUG) + tRNA(AUG1) + 10 tRNA(AUU) + 10 tRNA(CAA) + 3 tRNA(CAG) + 4 tRNA(CAU) + 4 tRNA(CCA) + tRNA(CCC) + tRNA(CCU) + tRNA(CGU) + 4 tRNA(CUA) + tRNA(CUC) + tRNA(CUG) + tRNA(CUU) + 6 tRNA(GAA) + 5 tRNA(GAC) + 5 tRNA(GAG) + 12 tRNA(GAU) + 3 tRNA(GCA) + 4 tRNA(GCC) + tRNA(GCG) + 2 tRNA(GCU) + 4 tRNA(GGC) + tRNA(GGG) + 7 tRNA(GGU) + 5 tRNA(GUA) + 5 tRNA(GUC) + tRNA(GUG) + 4 tRNA(GUU) + 6 tRNA(UAC) + 5 tRNA(UAU) + tRNA(UCA) + tRNA(UCC) + 3 tRNA(UCG) + 8 tRNA(UCU) + 9 tRNA(UUA) + 4 tRNA(UUC) + 3 tRNA(UUG) + 3 tRNA(UUU) + tRNA(ACG) + 2 tRNA(AGG) + 2 tRNA(AGU) + tRNA(CCG) + tRNA(GGA) + tRNA(UGU) + YER012W_peptide  (cytoplasm)
   Genes: Ribosome

16171. YER012W folding (YER012W_folding_cytoplasm)
   YER012W_peptide => YER012W_folding  (cytoplasm)

16172. YER012W Misfolding (YER012W_misfolding_cytoplasm)
   YER012W_folding => YER012W_misfolding  (cytoplasm)

16173. YER012W refolding (YER012W_refolding_cytoplasm)
   YER012W_misfolding => YER012W_folding  (cytoplasm)

16174. YER012W Misfolding degradation (YER012W_degradation_misfolding_cytoplasm)
   YER012W_misfolding => YER012W_subunit  (cytoplasm)

16175. biosynthesis of YPR103W Peptide (YPR103W_translation)
   1242 H2O + 666 ATP + 576 GTP + 9 Ala-tRNA(GCA) + 7 Ala-tRNA(GCC) + 2 Ala-tRNA(GCG) + 7 Ala-tRNA(GCU) + 6 Arg-tRNA(AGA) + 3 Arg-tRNA(CGU) + 8 Asn-tRNA(AAC) + 4 Asn-tRNA(AAU) + 7 Asp-tRNA(GAC) + 10 Asp-tRNA(GAU) + 9 Gln-tRNA(CAA) + 4 Gln-tRNA(CAG) + 9 Glu-tRNA(GAA) + 6 Glu-tRNA(GAG) + 5 Gly-tRNA(GGC) + Gly-tRNA(GGG) + 20 Gly-tRNA(GGU) + 3 His-tRNA(CAC) + 4 His-tRNA(CAU) + 3 Ile-tRNA(AUA) + 4 Ile-tRNA(AUC) + 9 Ile-tRNA(AUU) + 4 Leu-tRNA(CUA) + 2 Leu-tRNA(CUG) + 2 Leu-tRNA(CUU) + 12 Leu-tRNA(UUA) + 3 Leu-tRNA(UUG) + 5 Lys-tRNA(AAA) + 9 Lys-tRNA(AAG) + Met1-tRNA(AUG1) + 3 Met2-tRNA(AUG) + 4 Phe-tRNA(UUC) + 8 Phe-tRNA(UUU) + 8 Pro-tRNA(CCA) + 2 Ser-tRNA(AGC) + 4 Ser-tRNA(UCA) + 3 Ser-tRNA(UCC) + Ser-tRNA(UCG) + 10 Ser-tRNA(UCU) + 5 Thr-tRNA(ACA) + 3 Thr-tRNA(ACC) + 6 Thr-tRNA(ACU) + 6 Trp-tRNA(UGG) + 4 Tyr-tRNA(UAC) + 8 Tyr-tRNA(UAU) + 6 Val-tRNA(GUA) + 3 Val-tRNA(GUC) + 2 Val-tRNA(GUG) + 9 Val-tRNA(GUU) + 3 Arg-tRNA(AGG) + Cys-tRNA(UGC) + 4 Cys-tRNA(UGU) + Gly-tRNA(GGA) + 2 Ser-tRNA(AGU) + 2 Thr-tRNA(ACG) + Arg-tRNA(CGA) => 1242 H+ + 1242 phosphate + 666 ADP + 576 GDP + 5 tRNA(AAA) + 8 tRNA(AAC) + 9 tRNA(AAG) + 4 tRNA(AAU) + 5 tRNA(ACA) + 3 tRNA(ACC) + 6 tRNA(ACU) + 6 tRNA(AGA) + 2 tRNA(AGC) + 3 tRNA(AUA) + 4 tRNA(AUC) + 3 tRNA(AUG) + tRNA(AUG1) + 9 tRNA(AUU) + 9 tRNA(CAA) + 3 tRNA(CAC) + 4 tRNA(CAG) + 4 tRNA(CAU) + 8 tRNA(CCA) + 3 tRNA(CGU) + 4 tRNA(CUA) + 2 tRNA(CUG) + 2 tRNA(CUU) + 9 tRNA(GAA) + 7 tRNA(GAC) + 6 tRNA(GAG) + 10 tRNA(GAU) + 9 tRNA(GCA) + 7 tRNA(GCC) + 2 tRNA(GCG) + 7 tRNA(GCU) + 5 tRNA(GGC) + tRNA(GGG) + 20 tRNA(GGU) + 6 tRNA(GUA) + 3 tRNA(GUC) + 2 tRNA(GUG) + 9 tRNA(GUU) + 4 tRNA(UAC) + 8 tRNA(UAU) + 4 tRNA(UCA) + 3 tRNA(UCC) + tRNA(UCG) + 10 tRNA(UCU) + 6 tRNA(UGG) + 12 tRNA(UUA) + 4 tRNA(UUC) + 3 tRNA(UUG) + 8 tRNA(UUU) + 2 tRNA(ACG) + 3 tRNA(AGG) + 2 tRNA(AGU) + tRNA(GGA) + tRNA(UGC) + 4 tRNA(UGU) + tRNA(CGA) + YPR103W_peptide  (cytoplasm)
   Genes: Ribosome

16176. YPR103W folding (YPR103W_folding_cytoplasm)
   YPR103W_peptide => YPR103W_folding  (cytoplasm)

16177. YPR103W Misfolding (YPR103W_misfolding_cytoplasm)
   YPR103W_folding => YPR103W_misfolding  (cytoplasm)

16178. YPR103W refolding (YPR103W_refolding_cytoplasm)
   YPR103W_misfolding => YPR103W_folding  (cytoplasm)

16179. YPR103W Misfolding degradation (YPR103W_degradation_misfolding_cytoplasm)
   YPR103W_misfolding => YPR103W_subunit  (cytoplasm)

16180. biosynthesis of YBL041W Peptide (YBL041W_translation)
   1006 H2O + 522 ATP + 484 GTP + 10 Ala-tRNA(GCA) + Ala-tRNA(GCC) + 4 Ala-tRNA(GCG) + 4 Ala-tRNA(GCU) + 7 Arg-tRNA(AGA) + Arg-tRNA(CGU) + 5 Asn-tRNA(AAC) + 10 Asn-tRNA(AAU) + 8 Asp-tRNA(GAC) + 10 Asp-tRNA(GAU) + 4 Gln-tRNA(CAA) + 2 Gln-tRNA(CAG) + 12 Glu-tRNA(GAA) + 3 Glu-tRNA(GAG) + 5 Gly-tRNA(GGC) + 2 Gly-tRNA(GGG) + 13 Gly-tRNA(GGU) + His-tRNA(CAC) + 5 His-tRNA(CAU) + 3 Ile-tRNA(AUA) + 6 Ile-tRNA(AUC) + 7 Ile-tRNA(AUU) + 2 Leu-tRNA(CUA) + 4 Leu-tRNA(CUG) + 3 Leu-tRNA(CUU) + 2 Leu-tRNA(UUA) + 4 Leu-tRNA(UUG) + 12 Lys-tRNA(AAA) + 5 Lys-tRNA(AAG) + Met1-tRNA(AUG1) + 2 Met2-tRNA(AUG) + 8 Phe-tRNA(UUC) + 5 Phe-tRNA(UUU) + 3 Pro-tRNA(CCA) + 2 Pro-tRNA(CCC) + 3 Pro-tRNA(CCU) + 4 Ser-tRNA(UCA) + 2 Ser-tRNA(UCC) + 4 Ser-tRNA(UCG) + 5 Ser-tRNA(UCU) + 5 Thr-tRNA(ACA) + 2 Thr-tRNA(ACC) + 2 Thr-tRNA(ACU) + Trp-tRNA(UGG) + 9 Tyr-tRNA(UAC) + 4 Tyr-tRNA(UAU) + 3 Val-tRNA(GUA) + 5 Val-tRNA(GUC) + 4 Val-tRNA(GUG) + 4 Val-tRNA(GUU) + 3 Arg-tRNA(AGG) + 2 Cys-tRNA(UGU) + Gly-tRNA(GGA) + Ser-tRNA(AGU) + Thr-tRNA(ACG) => 1006 H+ + 1006 phosphate + 522 ADP + 484 GDP + 12 tRNA(AAA) + 5 tRNA(AAC) + 5 tRNA(AAG) + 10 tRNA(AAU) + 5 tRNA(ACA) + 2 tRNA(ACC) + 2 tRNA(ACU) + 7 tRNA(AGA) + 3 tRNA(AUA) + 6 tRNA(AUC) + 2 tRNA(AUG) + tRNA(AUG1) + 7 tRNA(AUU) + 4 tRNA(CAA) + tRNA(CAC) + 2 tRNA(CAG) + 5 tRNA(CAU) + 3 tRNA(CCA) + 2 tRNA(CCC) + 3 tRNA(CCU) + tRNA(CGU) + 2 tRNA(CUA) + 4 tRNA(CUG) + 3 tRNA(CUU) + 12 tRNA(GAA) + 8 tRNA(GAC) + 3 tRNA(GAG) + 10 tRNA(GAU) + 10 tRNA(GCA) + tRNA(GCC) + 4 tRNA(GCG) + 4 tRNA(GCU) + 5 tRNA(GGC) + 2 tRNA(GGG) + 13 tRNA(GGU) + 3 tRNA(GUA) + 5 tRNA(GUC) + 4 tRNA(GUG) + 4 tRNA(GUU) + 9 tRNA(UAC) + 4 tRNA(UAU) + 4 tRNA(UCA) + 2 tRNA(UCC) + 4 tRNA(UCG) + 5 tRNA(UCU) + tRNA(UGG) + 2 tRNA(UUA) + 8 tRNA(UUC) + 4 tRNA(UUG) + 5 tRNA(UUU) + tRNA(ACG) + 3 tRNA(AGG) + tRNA(AGU) + tRNA(GGA) + 2 tRNA(UGU) + YBL041W_peptide  (cytoplasm)
   Genes: Ribosome

16181. YBL041W folding (YBL041W_folding_cytoplasm)
   YBL041W_peptide => YBL041W_folding  (cytoplasm)

16182. YBL041W Misfolding (YBL041W_misfolding_cytoplasm)
   YBL041W_folding => YBL041W_misfolding  (cytoplasm)

16183. YBL041W refolding (YBL041W_refolding_cytoplasm)
   YBL041W_misfolding => YBL041W_folding  (cytoplasm)

16184. YBL041W Misfolding degradation (YBL041W_degradation_misfolding_cytoplasm)
   YBL041W_misfolding => YBL041W_subunit  (cytoplasm)

16185. biosynthesis of YFR050C Peptide (YFR050C_translation)
   1136 H2O + 602 ATP + 534 GTP + 7 Ala-tRNA(GCA) + 6 Ala-tRNA(GCC) + 5 Ala-tRNA(GCG) + 5 Ala-tRNA(GCU) + 7 Arg-tRNA(AGA) + Arg-tRNA(CGU) + 7 Asn-tRNA(AAC) + 13 Asn-tRNA(AAU) + 3 Asp-tRNA(GAC) + 14 Asp-tRNA(GAU) + 6 Gln-tRNA(CAA) + 4 Gln-tRNA(CAG) + 8 Glu-tRNA(GAA) + 3 Glu-tRNA(GAG) + 6 Gly-tRNA(GGC) + 2 Gly-tRNA(GGG) + 11 Gly-tRNA(GGU) + 3 His-tRNA(CAC) + 3 Ile-tRNA(AUA) + 3 Ile-tRNA(AUC) + 12 Ile-tRNA(AUU) + 6 Leu-tRNA(CUA) + Leu-tRNA(CUC) + 2 Leu-tRNA(CUG) + 5 Leu-tRNA(CUU) + 4 Leu-tRNA(UUA) + 3 Leu-tRNA(UUG) + 7 Lys-tRNA(AAA) + 5 Lys-tRNA(AAG) + Met1-tRNA(AUG1) + 8 Met2-tRNA(AUG) + 6 Phe-tRNA(UUC) + 2 Phe-tRNA(UUU) + 4 Pro-tRNA(CCA) + 5 Pro-tRNA(CCC) + 2 Pro-tRNA(CCU) + Ser-tRNA(AGC) + 5 Ser-tRNA(UCA) + Ser-tRNA(UCC) + Ser-tRNA(UCG) + 9 Ser-tRNA(UCU) + 5 Thr-tRNA(ACA) + 4 Thr-tRNA(ACC) + 6 Thr-tRNA(ACU) + 3 Trp-tRNA(UGG) + 4 Tyr-tRNA(UAC) + 9 Tyr-tRNA(UAU) + 6 Val-tRNA(GUA) + 3 Val-tRNA(GUC) + 3 Val-tRNA(GUG) + 9 Val-tRNA(GUU) + 3 Arg-tRNA(AGG) + Ser-tRNA(AGU) + Thr-tRNA(ACG) + 2 Arg-tRNA(CGA) => 1136 H+ + 1136 phosphate + 602 ADP + 534 GDP + 7 tRNA(AAA) + 7 tRNA(AAC) + 5 tRNA(AAG) + 13 tRNA(AAU) + 5 tRNA(ACA) + 4 tRNA(ACC) + 6 tRNA(ACU) + 7 tRNA(AGA) + tRNA(AGC) + 3 tRNA(AUA) + 3 tRNA(AUC) + 8 tRNA(AUG) + tRNA(AUG1) + 12 tRNA(AUU) + 6 tRNA(CAA) + 3 tRNA(CAC) + 4 tRNA(CAG) + 4 tRNA(CCA) + 5 tRNA(CCC) + 2 tRNA(CCU) + tRNA(CGU) + 6 tRNA(CUA) + tRNA(CUC) + 2 tRNA(CUG) + 5 tRNA(CUU) + 8 tRNA(GAA) + 3 tRNA(GAC) + 3 tRNA(GAG) + 14 tRNA(GAU) + 7 tRNA(GCA) + 6 tRNA(GCC) + 5 tRNA(GCG) + 5 tRNA(GCU) + 6 tRNA(GGC) + 2 tRNA(GGG) + 11 tRNA(GGU) + 6 tRNA(GUA) + 3 tRNA(GUC) + 3 tRNA(GUG) + 9 tRNA(GUU) + 4 tRNA(UAC) + 9 tRNA(UAU) + 5 tRNA(UCA) + tRNA(UCC) + tRNA(UCG) + 9 tRNA(UCU) + 3 tRNA(UGG) + 4 tRNA(UUA) + 6 tRNA(UUC) + 3 tRNA(UUG) + 2 tRNA(UUU) + tRNA(ACG) + 3 tRNA(AGG) + tRNA(AGU) + 2 tRNA(CGA) + YFR050C_peptide  (cytoplasm)
   Genes: Ribosome

16186. YFR050C folding (YFR050C_folding_cytoplasm)
   YFR050C_peptide => YFR050C_folding  (cytoplasm)

16187. YFR050C Misfolding (YFR050C_misfolding_cytoplasm)
   YFR050C_folding => YFR050C_misfolding  (cytoplasm)

16188. YFR050C refolding (YFR050C_refolding_cytoplasm)
   YFR050C_misfolding => YFR050C_folding  (cytoplasm)

16189. YFR050C Misfolding degradation (YFR050C_degradation_misfolding_cytoplasm)
   YFR050C_misfolding => YFR050C_subunit  (cytoplasm)

16190. biosynthesis of YGL011C Peptide (YGL011C_translation)
   1056 H2O + 550 ATP + 506 GTP + 7 Ala-tRNA(GCA) + 3 Ala-tRNA(GCC) + 4 Ala-tRNA(GCG) + 14 Ala-tRNA(GCU) + 7 Arg-tRNA(AGA) + 2 Arg-tRNA(CGU) + 7 Asn-tRNA(AAC) + 4 Asn-tRNA(AAU) + 6 Asp-tRNA(GAC) + 8 Asp-tRNA(GAU) + 6 Gln-tRNA(CAA) + 2 Gln-tRNA(CAG) + 13 Glu-tRNA(GAA) + 5 Glu-tRNA(GAG) + Gly-tRNA(GGC) + 11 Gly-tRNA(GGU) + His-tRNA(CAC) + 3 His-tRNA(CAU) + 4 Ile-tRNA(AUA) + 6 Ile-tRNA(AUC) + 8 Ile-tRNA(AUU) + 3 Leu-tRNA(CUA) + Leu-tRNA(CUC) + 2 Leu-tRNA(CUG) + Leu-tRNA(CUU) + 3 Leu-tRNA(UUA) + 5 Leu-tRNA(UUG) + 11 Lys-tRNA(AAA) + 7 Lys-tRNA(AAG) + Met1-tRNA(AUG1) + 5 Met2-tRNA(AUG) + 3 Phe-tRNA(UUC) + 7 Phe-tRNA(UUU) + 5 Pro-tRNA(CCA) + 2 Pro-tRNA(CCC) + 2 Pro-tRNA(CCU) + 4 Ser-tRNA(UCA) + 3 Ser-tRNA(UCC) + 3 Ser-tRNA(UCG) + Ser-tRNA(UCU) + 7 Thr-tRNA(ACA) + 2 Thr-tRNA(ACC) + 9 Thr-tRNA(ACU) + Trp-tRNA(UGG) + 3 Tyr-tRNA(UAC) + 10 Tyr-tRNA(UAU) + 6 Val-tRNA(GUA) + 4 Val-tRNA(GUC) + 4 Val-tRNA(GUG) + 4 Val-tRNA(GUU) + 2 Arg-tRNA(AGG) + Cys-tRNA(UGC) + 2 Cys-tRNA(UGU) + 2 Gly-tRNA(GGA) + Pro-tRNA(CCG) + 3 Ser-tRNA(AGU) => 1056 H+ + 1056 phosphate + 550 ADP + 506 GDP + 11 tRNA(AAA) + 7 tRNA(AAC) + 7 tRNA(AAG) + 4 tRNA(AAU) + 7 tRNA(ACA) + 2 tRNA(ACC) + 9 tRNA(ACU) + 7 tRNA(AGA) + 4 tRNA(AUA) + 6 tRNA(AUC) + 5 tRNA(AUG) + tRNA(AUG1) + 8 tRNA(AUU) + 6 tRNA(CAA) + tRNA(CAC) + 2 tRNA(CAG) + 3 tRNA(CAU) + 5 tRNA(CCA) + 2 tRNA(CCC) + 2 tRNA(CCU) + 2 tRNA(CGU) + 3 tRNA(CUA) + tRNA(CUC) + 2 tRNA(CUG) + tRNA(CUU) + 13 tRNA(GAA) + 6 tRNA(GAC) + 5 tRNA(GAG) + 8 tRNA(GAU) + 7 tRNA(GCA) + 3 tRNA(GCC) + 4 tRNA(GCG) + 14 tRNA(GCU) + tRNA(GGC) + 11 tRNA(GGU) + 6 tRNA(GUA) + 4 tRNA(GUC) + 4 tRNA(GUG) + 4 tRNA(GUU) + 3 tRNA(UAC) + 10 tRNA(UAU) + 4 tRNA(UCA) + 3 tRNA(UCC) + 3 tRNA(UCG) + tRNA(UCU) + tRNA(UGG) + 3 tRNA(UUA) + 3 tRNA(UUC) + 5 tRNA(UUG) + 7 tRNA(UUU) + 2 tRNA(AGG) + 3 tRNA(AGU) + tRNA(CCG) + 2 tRNA(GGA) + tRNA(UGC) + 2 tRNA(UGU) + YGL011C_peptide  (cytoplasm)
   Genes: Ribosome

16191. YGL011C folding (YGL011C_folding_cytoplasm)
   YGL011C_peptide => YGL011C_folding  (cytoplasm)

16192. YGL011C Misfolding (YGL011C_misfolding_cytoplasm)
   YGL011C_folding => YGL011C_misfolding  (cytoplasm)

16193. YGL011C refolding (YGL011C_refolding_cytoplasm)
   YGL011C_misfolding => YGL011C_folding  (cytoplasm)

16194. YGL011C Misfolding degradation (YGL011C_degradation_misfolding_cytoplasm)
   YGL011C_misfolding => YGL011C_subunit  (cytoplasm)

16195. biosynthesis of YML092C Peptide (YML092C_translation)
   1028 H2O + 526 ATP + 502 GTP + 5 Ala-tRNA(GCA) + 7 Ala-tRNA(GCC) + Ala-tRNA(GCG) + 5 Ala-tRNA(GCU) + 8 Arg-tRNA(AGA) + Asn-tRNA(AAC) + 5 Asn-tRNA(AAU) + 6 Asp-tRNA(GAC) + 8 Asp-tRNA(GAU) + 5 Gln-tRNA(CAA) + Gln-tRNA(CAG) + 12 Glu-tRNA(GAA) + 5 Glu-tRNA(GAG) + 5 Gly-tRNA(GGC) + 2 Gly-tRNA(GGG) + 15 Gly-tRNA(GGU) + His-tRNA(CAC) + 2 His-tRNA(CAU) + 4 Ile-tRNA(AUA) + 11 Ile-tRNA(AUU) + 4 Leu-tRNA(CUA) + 6 Leu-tRNA(CUG) + Leu-tRNA(CUU) + 9 Leu-tRNA(UUA) + 6 Leu-tRNA(UUG) + 13 Lys-tRNA(AAA) + 5 Lys-tRNA(AAG) + Met1-tRNA(AUG1) + 3 Met2-tRNA(AUG) + 2 Phe-tRNA(UUC) + 7 Phe-tRNA(UUU) + 2 Pro-tRNA(CCA) + 3 Pro-tRNA(CCC) + 6 Pro-tRNA(CCU) + Ser-tRNA(AGC) + 4 Ser-tRNA(UCA) + 6 Ser-tRNA(UCC) + 5 Ser-tRNA(UCG) + 5 Ser-tRNA(UCU) + 4 Thr-tRNA(ACA) + 7 Thr-tRNA(ACC) + 4 Thr-tRNA(ACU) + 2 Trp-tRNA(UGG) + 4 Tyr-tRNA(UAC) + 6 Tyr-tRNA(UAU) + 8 Val-tRNA(GUA) + 2 Val-tRNA(GUC) + 3 Val-tRNA(GUG) + 3 Val-tRNA(GUU) + Gly-tRNA(GGA) + Pro-tRNA(CCG) + 2 Ser-tRNA(AGU) + 4 Thr-tRNA(ACG) + Arg-tRNA(CGA) => 1028 H+ + 1028 phosphate + 526 ADP + 502 GDP + 13 tRNA(AAA) + tRNA(AAC) + 5 tRNA(AAG) + 5 tRNA(AAU) + 4 tRNA(ACA) + 7 tRNA(ACC) + 4 tRNA(ACU) + 8 tRNA(AGA) + tRNA(AGC) + 4 tRNA(AUA) + 3 tRNA(AUG) + tRNA(AUG1) + 11 tRNA(AUU) + 5 tRNA(CAA) + tRNA(CAC) + tRNA(CAG) + 2 tRNA(CAU) + 2 tRNA(CCA) + 3 tRNA(CCC) + 6 tRNA(CCU) + 4 tRNA(CUA) + 6 tRNA(CUG) + tRNA(CUU) + 12 tRNA(GAA) + 6 tRNA(GAC) + 5 tRNA(GAG) + 8 tRNA(GAU) + 5 tRNA(GCA) + 7 tRNA(GCC) + tRNA(GCG) + 5 tRNA(GCU) + 5 tRNA(GGC) + 2 tRNA(GGG) + 15 tRNA(GGU) + 8 tRNA(GUA) + 2 tRNA(GUC) + 3 tRNA(GUG) + 3 tRNA(GUU) + 4 tRNA(UAC) + 6 tRNA(UAU) + 4 tRNA(UCA) + 6 tRNA(UCC) + 5 tRNA(UCG) + 5 tRNA(UCU) + 2 tRNA(UGG) + 9 tRNA(UUA) + 2 tRNA(UUC) + 6 tRNA(UUG) + 7 tRNA(UUU) + 4 tRNA(ACG) + 2 tRNA(AGU) + tRNA(CCG) + tRNA(GGA) + tRNA(CGA) + YML092C_peptide  (cytoplasm)
   Genes: Ribosome

16196. YML092C folding (YML092C_folding_cytoplasm)
   YML092C_peptide => YML092C_folding  (cytoplasm)

16197. YML092C Misfolding (YML092C_misfolding_cytoplasm)
   YML092C_folding => YML092C_misfolding  (cytoplasm)

16198. YML092C refolding (YML092C_refolding_cytoplasm)
   YML092C_misfolding => YML092C_folding  (cytoplasm)

16199. YML092C Misfolding degradation (YML092C_degradation_misfolding_cytoplasm)
   YML092C_misfolding => YML092C_subunit  (cytoplasm)

16200. biosynthesis of YGR135W Peptide (YGR135W_translation)
   1141 H2O + 623 ATP + 518 GTP + 9 Ala-tRNA(GCA) + 3 Ala-tRNA(GCC) + 3 Ala-tRNA(GCG) + 9 Ala-tRNA(GCU) + 7 Arg-tRNA(AGA) + Arg-tRNA(CGU) + 3 Asn-tRNA(AAC) + 5 Asn-tRNA(AAU) + 7 Asp-tRNA(GAC) + 15 Asp-tRNA(GAU) + 8 Gln-tRNA(CAA) + 2 Gln-tRNA(CAG) + 15 Glu-tRNA(GAA) + 2 Glu-tRNA(GAG) + Gly-tRNA(GGC) + 3 Gly-tRNA(GGG) + 10 Gly-tRNA(GGU) + His-tRNA(CAC) + 2 His-tRNA(CAU) + 5 Ile-tRNA(AUA) + 2 Ile-tRNA(AUC) + 13 Ile-tRNA(AUU) + 6 Leu-tRNA(CUA) + 3 Leu-tRNA(CUG) + 4 Leu-tRNA(CUU) + 5 Leu-tRNA(UUA) + 4 Leu-tRNA(UUG) + 9 Lys-tRNA(AAA) + 10 Lys-tRNA(AAG) + Met1-tRNA(AUG1) + 4 Met2-tRNA(AUG) + 2 Phe-tRNA(UUC) + 3 Phe-tRNA(UUU) + 3 Pro-tRNA(CCA) + 2 Pro-tRNA(CCU) + Ser-tRNA(AGC) + 2 Ser-tRNA(UCA) + 6 Ser-tRNA(UCC) + Ser-tRNA(UCG) + 3 Ser-tRNA(UCU) + 6 Thr-tRNA(ACA) + 7 Thr-tRNA(ACC) + 6 Thr-tRNA(ACU) + Trp-tRNA(UGG) + 8 Tyr-tRNA(UAC) + 8 Tyr-tRNA(UAU) + 2 Val-tRNA(GUA) + 2 Val-tRNA(GUC) + 3 Val-tRNA(GUG) + 5 Val-tRNA(GUU) + 3 Arg-tRNA(AGG) + Arg-tRNA(CGC) + 4 Gly-tRNA(GGA) + 4 Ser-tRNA(AGU) + 3 Thr-tRNA(ACG) => 1141 H+ + 1141 phosphate + 623 ADP + 518 GDP + 9 tRNA(AAA) + 3 tRNA(AAC) + 10 tRNA(AAG) + 5 tRNA(AAU) + 6 tRNA(ACA) + 7 tRNA(ACC) + 6 tRNA(ACU) + 7 tRNA(AGA) + tRNA(AGC) + 5 tRNA(AUA) + 2 tRNA(AUC) + 4 tRNA(AUG) + tRNA(AUG1) + 13 tRNA(AUU) + 8 tRNA(CAA) + tRNA(CAC) + 2 tRNA(CAG) + 2 tRNA(CAU) + 3 tRNA(CCA) + 2 tRNA(CCU) + tRNA(CGU) + 6 tRNA(CUA) + 3 tRNA(CUG) + 4 tRNA(CUU) + 15 tRNA(GAA) + 7 tRNA(GAC) + 2 tRNA(GAG) + 15 tRNA(GAU) + 9 tRNA(GCA) + 3 tRNA(GCC) + 3 tRNA(GCG) + 9 tRNA(GCU) + tRNA(GGC) + 3 tRNA(GGG) + 10 tRNA(GGU) + 2 tRNA(GUA) + 2 tRNA(GUC) + 3 tRNA(GUG) + 5 tRNA(GUU) + 8 tRNA(UAC) + 8 tRNA(UAU) + 2 tRNA(UCA) + 6 tRNA(UCC) + tRNA(UCG) + 3 tRNA(UCU) + tRNA(UGG) + 5 tRNA(UUA) + 2 tRNA(UUC) + 4 tRNA(UUG) + 3 tRNA(UUU) + 3 tRNA(ACG) + 3 tRNA(AGG) + 4 tRNA(AGU) + tRNA(CGC) + 4 tRNA(GGA) + YGR135W_peptide  (cytoplasm)
   Genes: Ribosome

16201. YGR135W folding (YGR135W_folding_cytoplasm)
   YGR135W_peptide => YGR135W_folding  (cytoplasm)

16202. YGR135W Misfolding (YGR135W_misfolding_cytoplasm)
   YGR135W_folding => YGR135W_misfolding  (cytoplasm)

16203. YGR135W refolding (YGR135W_refolding_cytoplasm)
   YGR135W_misfolding => YGR135W_folding  (cytoplasm)

16204. YGR135W Misfolding degradation (YGR135W_degradation_misfolding_cytoplasm)
   YGR135W_misfolding => YGR135W_subunit  (cytoplasm)

16205. biosynthesis of YOL038W Peptide (YOL038W_translation)
   1062 H2O + 552 ATP + 510 GTP + 2 Ala-tRNA(GCA) + 4 Ala-tRNA(GCC) + 2 Ala-tRNA(GCG) + 5 Ala-tRNA(GCU) + 10 Arg-tRNA(AGA) + 2 Arg-tRNA(CGU) + 3 Asn-tRNA(AAC) + 4 Asn-tRNA(AAU) + 5 Asp-tRNA(GAC) + 8 Asp-tRNA(GAU) + 10 Gln-tRNA(CAA) + 6 Gln-tRNA(CAG) + 9 Glu-tRNA(GAA) + 13 Glu-tRNA(GAG) + 2 Gly-tRNA(GGC) + Gly-tRNA(GGG) + 10 Gly-tRNA(GGU) + 2 His-tRNA(CAC) + 2 His-tRNA(CAU) + Ile-tRNA(AUA) + 3 Ile-tRNA(AUC) + 10 Ile-tRNA(AUU) + Leu-tRNA(CUA) + Leu-tRNA(CUC) + 4 Leu-tRNA(CUG) + 3 Leu-tRNA(CUU) + Leu-tRNA(UUA) + 8 Leu-tRNA(UUG) + 8 Lys-tRNA(AAA) + 11 Lys-tRNA(AAG) + Met1-tRNA(AUG1) + 3 Phe-tRNA(UUC) + 3 Phe-tRNA(UUU) + 5 Pro-tRNA(CCA) + 2 Pro-tRNA(CCC) + Pro-tRNA(CCU) + Ser-tRNA(AGC) + 3 Ser-tRNA(UCA) + 7 Ser-tRNA(UCC) + 3 Ser-tRNA(UCG) + 5 Ser-tRNA(UCU) + 3 Thr-tRNA(ACA) + 4 Thr-tRNA(ACC) + 4 Thr-tRNA(ACU) + Trp-tRNA(UGG) + 7 Tyr-tRNA(UAC) + 2 Tyr-tRNA(UAU) + 7 Val-tRNA(GUA) + 4 Val-tRNA(GUC) + 9 Val-tRNA(GUG) + 6 Val-tRNA(GUU) + 3 Arg-tRNA(AGG) + Arg-tRNA(CGC) + Cys-tRNA(UGC) + 3 Cys-tRNA(UGU) + 2 Gly-tRNA(GGA) + 2 Pro-tRNA(CCG) + 4 Ser-tRNA(AGU) + 6 Thr-tRNA(ACG) => 1062 H+ + 1062 phosphate + 552 ADP + 510 GDP + 8 tRNA(AAA) + 3 tRNA(AAC) + 11 tRNA(AAG) + 4 tRNA(AAU) + 3 tRNA(ACA) + 4 tRNA(ACC) + 4 tRNA(ACU) + 10 tRNA(AGA) + tRNA(AGC) + tRNA(AUA) + 3 tRNA(AUC) + tRNA(AUG1) + 10 tRNA(AUU) + 10 tRNA(CAA) + 2 tRNA(CAC) + 6 tRNA(CAG) + 2 tRNA(CAU) + 5 tRNA(CCA) + 2 tRNA(CCC) + tRNA(CCU) + 2 tRNA(CGU) + tRNA(CUA) + tRNA(CUC) + 4 tRNA(CUG) + 3 tRNA(CUU) + 9 tRNA(GAA) + 5 tRNA(GAC) + 13 tRNA(GAG) + 8 tRNA(GAU) + 2 tRNA(GCA) + 4 tRNA(GCC) + 2 tRNA(GCG) + 5 tRNA(GCU) + 2 tRNA(GGC) + tRNA(GGG) + 10 tRNA(GGU) + 7 tRNA(GUA) + 4 tRNA(GUC) + 9 tRNA(GUG) + 6 tRNA(GUU) + 7 tRNA(UAC) + 2 tRNA(UAU) + 3 tRNA(UCA) + 7 tRNA(UCC) + 3 tRNA(UCG) + 5 tRNA(UCU) + tRNA(UGG) + tRNA(UUA) + 3 tRNA(UUC) + 8 tRNA(UUG) + 3 tRNA(UUU) + 6 tRNA(ACG) + 3 tRNA(AGG) + 4 tRNA(AGU) + 2 tRNA(CCG) + tRNA(CGC) + 2 tRNA(GGA) + tRNA(UGC) + 3 tRNA(UGU) + YOL038W_peptide  (cytoplasm)
   Genes: Ribosome

16206. YOL038W folding (YOL038W_folding_cytoplasm)
   YOL038W_peptide => YOL038W_folding  (cytoplasm)

16207. YOL038W Misfolding (YOL038W_misfolding_cytoplasm)
   YOL038W_folding => YOL038W_misfolding  (cytoplasm)

16208. YOL038W refolding (YOL038W_refolding_cytoplasm)
   YOL038W_misfolding => YOL038W_folding  (cytoplasm)

16209. YOL038W Misfolding degradation (YOL038W_degradation_misfolding_cytoplasm)
   YOL038W_misfolding => YOL038W_subunit  (cytoplasm)

16210. biosynthesis of YGR253C Peptide (YGR253C_translation)
   1104 H2O + 582 ATP + 522 GTP + 8 Ala-tRNA(GCA) + 7 Ala-tRNA(GCC) + 4 Ala-tRNA(GCG) + 7 Ala-tRNA(GCU) + 2 Arg-tRNA(AGA) + 6 Arg-tRNA(CGU) + 2 Asn-tRNA(AAC) + 5 Asn-tRNA(AAU) + 2 Asp-tRNA(GAC) + 12 Asp-tRNA(GAU) + 7 Gln-tRNA(CAA) + 23 Glu-tRNA(GAA) + 10 Glu-tRNA(GAG) + 2 Gly-tRNA(GGC) + 4 Gly-tRNA(GGG) + 10 Gly-tRNA(GGU) + 6 His-tRNA(CAU) + 3 Ile-tRNA(AUA) + 4 Ile-tRNA(AUC) + 8 Ile-tRNA(AUU) + 7 Leu-tRNA(CUA) + 6 Leu-tRNA(CUU) + 8 Leu-tRNA(UUA) + 7 Leu-tRNA(UUG) + 13 Lys-tRNA(AAA) + 2 Lys-tRNA(AAG) + Met1-tRNA(AUG1) + 5 Met2-tRNA(AUG) + 6 Phe-tRNA(UUC) + 2 Phe-tRNA(UUU) + 5 Pro-tRNA(CCA) + Ser-tRNA(AGC) + 3 Ser-tRNA(UCA) + 3 Ser-tRNA(UCC) + Ser-tRNA(UCG) + 10 Ser-tRNA(UCU) + 5 Thr-tRNA(ACA) + Thr-tRNA(ACC) + 4 Thr-tRNA(ACU) + Trp-tRNA(UGG) + 3 Tyr-tRNA(UAC) + 5 Tyr-tRNA(UAU) + 3 Val-tRNA(GUA) + 4 Val-tRNA(GUG) + 6 Val-tRNA(GUU) + 2 Arg-tRNA(AGG) + 3 Cys-tRNA(UGU) + 3 Gly-tRNA(GGA) + 4 Ser-tRNA(AGU) + 3 Thr-tRNA(ACG) + Arg-tRNA(CGA) => 1104 H+ + 1104 phosphate + 582 ADP + 522 GDP + 13 tRNA(AAA) + 2 tRNA(AAC) + 2 tRNA(AAG) + 5 tRNA(AAU) + 5 tRNA(ACA) + tRNA(ACC) + 4 tRNA(ACU) + 2 tRNA(AGA) + tRNA(AGC) + 3 tRNA(AUA) + 4 tRNA(AUC) + 5 tRNA(AUG) + tRNA(AUG1) + 8 tRNA(AUU) + 7 tRNA(CAA) + 6 tRNA(CAU) + 5 tRNA(CCA) + 6 tRNA(CGU) + 7 tRNA(CUA) + 6 tRNA(CUU) + 23 tRNA(GAA) + 2 tRNA(GAC) + 10 tRNA(GAG) + 12 tRNA(GAU) + 8 tRNA(GCA) + 7 tRNA(GCC) + 4 tRNA(GCG) + 7 tRNA(GCU) + 2 tRNA(GGC) + 4 tRNA(GGG) + 10 tRNA(GGU) + 3 tRNA(GUA) + 4 tRNA(GUG) + 6 tRNA(GUU) + 3 tRNA(UAC) + 5 tRNA(UAU) + 3 tRNA(UCA) + 3 tRNA(UCC) + tRNA(UCG) + 10 tRNA(UCU) + tRNA(UGG) + 8 tRNA(UUA) + 6 tRNA(UUC) + 7 tRNA(UUG) + 2 tRNA(UUU) + 3 tRNA(ACG) + 2 tRNA(AGG) + 4 tRNA(AGU) + 3 tRNA(GGA) + 3 tRNA(UGU) + tRNA(CGA) + YGR253C_peptide  (cytoplasm)
   Genes: Ribosome

16211. YGR253C folding (YGR253C_folding_cytoplasm)
   YGR253C_peptide => YGR253C_folding  (cytoplasm)

16212. YGR253C Misfolding (YGR253C_misfolding_cytoplasm)
   YGR253C_folding => YGR253C_misfolding  (cytoplasm)

16213. YGR253C refolding (YGR253C_refolding_cytoplasm)
   YGR253C_misfolding => YGR253C_folding  (cytoplasm)

16214. YGR253C Misfolding degradation (YGR253C_degradation_misfolding_cytoplasm)
   YGR253C_misfolding => YGR253C_subunit  (cytoplasm)

16215. biosynthesis of YMR314W Peptide (YMR314W_translation)
   994 H2O + 524 ATP + 470 GTP + 5 Ala-tRNA(GCA) + 4 Ala-tRNA(GCC) + Ala-tRNA(GCG) + 10 Ala-tRNA(GCU) + 8 Arg-tRNA(AGA) + 2 Arg-tRNA(CGU) + 4 Asn-tRNA(AAC) + 7 Asn-tRNA(AAU) + 9 Asp-tRNA(GAC) + 5 Asp-tRNA(GAU) + 6 Gln-tRNA(CAA) + 4 Gln-tRNA(CAG) + 8 Glu-tRNA(GAA) + 4 Glu-tRNA(GAG) + 4 Gly-tRNA(GGC) + 9 Gly-tRNA(GGG) + 6 Gly-tRNA(GGU) + His-tRNA(CAC) + 3 His-tRNA(CAU) + Ile-tRNA(AUA) + 9 Ile-tRNA(AUC) + 4 Ile-tRNA(AUU) + 4 Leu-tRNA(CUA) + Leu-tRNA(CUC) + Leu-tRNA(CUG) + 4 Leu-tRNA(CUU) + 7 Leu-tRNA(UUA) + 9 Leu-tRNA(UUG) + 10 Lys-tRNA(AAA) + 4 Lys-tRNA(AAG) + Met1-tRNA(AUG1) + Met2-tRNA(AUG) + 3 Phe-tRNA(UUC) + 4 Phe-tRNA(UUU) + Pro-tRNA(CCA) + Pro-tRNA(CCC) + 3 Pro-tRNA(CCU) + 5 Ser-tRNA(AGC) + 3 Ser-tRNA(UCA) + 4 Ser-tRNA(UCC) + 2 Ser-tRNA(UCG) + 2 Ser-tRNA(UCU) + 6 Thr-tRNA(ACA) + 6 Thr-tRNA(ACU) + 7 Tyr-tRNA(UAC) + 5 Tyr-tRNA(UAU) + 2 Val-tRNA(GUA) + 5 Val-tRNA(GUC) + 3 Val-tRNA(GUG) + 5 Val-tRNA(GUU) + 2 Arg-tRNA(AGG) + Cys-tRNA(UGC) + 2 Cys-tRNA(UGU) + 2 Gly-tRNA(GGA) + Pro-tRNA(CCG) + Ser-tRNA(AGU) + 2 Thr-tRNA(ACG) => 994 H+ + 994 phosphate + 524 ADP + 470 GDP + 10 tRNA(AAA) + 4 tRNA(AAC) + 4 tRNA(AAG) + 7 tRNA(AAU) + 6 tRNA(ACA) + 6 tRNA(ACU) + 8 tRNA(AGA) + 5 tRNA(AGC) + tRNA(AUA) + 9 tRNA(AUC) + tRNA(AUG) + tRNA(AUG1) + 4 tRNA(AUU) + 6 tRNA(CAA) + tRNA(CAC) + 4 tRNA(CAG) + 3 tRNA(CAU) + tRNA(CCA) + tRNA(CCC) + 3 tRNA(CCU) + 2 tRNA(CGU) + 4 tRNA(CUA) + tRNA(CUC) + tRNA(CUG) + 4 tRNA(CUU) + 8 tRNA(GAA) + 9 tRNA(GAC) + 4 tRNA(GAG) + 5 tRNA(GAU) + 5 tRNA(GCA) + 4 tRNA(GCC) + tRNA(GCG) + 10 tRNA(GCU) + 4 tRNA(GGC) + 9 tRNA(GGG) + 6 tRNA(GGU) + 2 tRNA(GUA) + 5 tRNA(GUC) + 3 tRNA(GUG) + 5 tRNA(GUU) + 7 tRNA(UAC) + 5 tRNA(UAU) + 3 tRNA(UCA) + 4 tRNA(UCC) + 2 tRNA(UCG) + 2 tRNA(UCU) + 7 tRNA(UUA) + 3 tRNA(UUC) + 9 tRNA(UUG) + 4 tRNA(UUU) + 2 tRNA(ACG) + 2 tRNA(AGG) + tRNA(AGU) + tRNA(CCG) + 2 tRNA(GGA) + tRNA(UGC) + 2 tRNA(UGU) + YMR314W_peptide  (cytoplasm)
   Genes: Ribosome

16216. YMR314W folding (YMR314W_folding_cytoplasm)
   YMR314W_peptide => YMR314W_folding  (cytoplasm)

16217. YMR314W Misfolding (YMR314W_misfolding_cytoplasm)
   YMR314W_folding => YMR314W_misfolding  (cytoplasm)

16218. YMR314W refolding (YMR314W_refolding_cytoplasm)
   YMR314W_misfolding => YMR314W_folding  (cytoplasm)

16219. YMR314W Misfolding degradation (YMR314W_degradation_misfolding_cytoplasm)
   YMR314W_misfolding => YMR314W_subunit  (cytoplasm)

16220. biosynthesis of YOR362C Peptide (YOR362C_translation)
   1226 H2O + 648 ATP + 578 GTP + 8 Ala-tRNA(GCA) + 6 Ala-tRNA(GCC) + 2 Ala-tRNA(GCG) + 8 Ala-tRNA(GCU) + 3 Arg-tRNA(AGA) + 4 Arg-tRNA(CGU) + 7 Asn-tRNA(AAC) + 8 Asn-tRNA(AAU) + 8 Asp-tRNA(GAC) + 15 Asp-tRNA(GAU) + 8 Gln-tRNA(CAA) + 2 Gln-tRNA(CAG) + 17 Glu-tRNA(GAA) + 5 Glu-tRNA(GAG) + 4 Gly-tRNA(GGC) + 3 Gly-tRNA(GGG) + 17 Gly-tRNA(GGU) + 6 His-tRNA(CAC) + 3 His-tRNA(CAU) + 2 Ile-tRNA(AUA) + 5 Ile-tRNA(AUC) + 9 Ile-tRNA(AUU) + 2 Leu-tRNA(CUA) + Leu-tRNA(CUC) + 7 Leu-tRNA(CUG) + 3 Leu-tRNA(CUU) + 3 Leu-tRNA(UUA) + 5 Leu-tRNA(UUG) + 10 Lys-tRNA(AAA) + 11 Lys-tRNA(AAG) + Met1-tRNA(AUG1) + 2 Met2-tRNA(AUG) + 4 Phe-tRNA(UUC) + 6 Phe-tRNA(UUU) + 4 Pro-tRNA(CCA) + 3 Pro-tRNA(CCC) + 2 Pro-tRNA(CCU) + Ser-tRNA(AGC) + 5 Ser-tRNA(UCA) + 3 Ser-tRNA(UCC) + Ser-tRNA(UCG) + 3 Ser-tRNA(UCU) + 2 Thr-tRNA(ACA) + 3 Thr-tRNA(ACC) + 4 Thr-tRNA(ACU) + 2 Trp-tRNA(UGG) + 4 Tyr-tRNA(UAC) + 6 Tyr-tRNA(UAU) + 4 Val-tRNA(GUA) + 8 Val-tRNA(GUC) + 3 Val-tRNA(GUG) + 7 Val-tRNA(GUU) + 2 Arg-tRNA(AGG) + Cys-tRNA(UGC) + 2 Cys-tRNA(UGU) + Gly-tRNA(GGA) + Pro-tRNA(CCG) + 7 Ser-tRNA(AGU) + 4 Thr-tRNA(ACG) => 1226 H+ + 1226 phosphate + 648 ADP + 578 GDP + 10 tRNA(AAA) + 7 tRNA(AAC) + 11 tRNA(AAG) + 8 tRNA(AAU) + 2 tRNA(ACA) + 3 tRNA(ACC) + 4 tRNA(ACU) + 3 tRNA(AGA) + tRNA(AGC) + 2 tRNA(AUA) + 5 tRNA(AUC) + 2 tRNA(AUG) + tRNA(AUG1) + 9 tRNA(AUU) + 8 tRNA(CAA) + 6 tRNA(CAC) + 2 tRNA(CAG) + 3 tRNA(CAU) + 4 tRNA(CCA) + 3 tRNA(CCC) + 2 tRNA(CCU) + 4 tRNA(CGU) + 2 tRNA(CUA) + tRNA(CUC) + 7 tRNA(CUG) + 3 tRNA(CUU) + 17 tRNA(GAA) + 8 tRNA(GAC) + 5 tRNA(GAG) + 15 tRNA(GAU) + 8 tRNA(GCA) + 6 tRNA(GCC) + 2 tRNA(GCG) + 8 tRNA(GCU) + 4 tRNA(GGC) + 3 tRNA(GGG) + 17 tRNA(GGU) + 4 tRNA(GUA) + 8 tRNA(GUC) + 3 tRNA(GUG) + 7 tRNA(GUU) + 4 tRNA(UAC) + 6 tRNA(UAU) + 5 tRNA(UCA) + 3 tRNA(UCC) + tRNA(UCG) + 3 tRNA(UCU) + 2 tRNA(UGG) + 3 tRNA(UUA) + 4 tRNA(UUC) + 5 tRNA(UUG) + 6 tRNA(UUU) + 4 tRNA(ACG) + 2 tRNA(AGG) + 7 tRNA(AGU) + tRNA(CCG) + tRNA(GGA) + tRNA(UGC) + 2 tRNA(UGU) + YOR362C_peptide  (cytoplasm)
   Genes: Ribosome

16221. YOR362C folding (YOR362C_folding_cytoplasm)
   YOR362C_peptide => YOR362C_folding  (cytoplasm)

16222. YOR362C Misfolding (YOR362C_misfolding_cytoplasm)
   YOR362C_folding => YOR362C_misfolding  (cytoplasm)

16223. YOR362C refolding (YOR362C_refolding_cytoplasm)
   YOR362C_misfolding => YOR362C_folding  (cytoplasm)

16224. YOR362C Misfolding degradation (YOR362C_degradation_misfolding_cytoplasm)
   YOR362C_misfolding => YOR362C_subunit  (cytoplasm)

16225. biosynthesis of YDL097C Peptide (YDL097C_translation)
   1779 H2O + 909 ATP + 870 GTP + 11 Ala-tRNA(GCA) + 12 Ala-tRNA(GCC) + 2 Ala-tRNA(GCG) + 5 Ala-tRNA(GCU) + 5 Arg-tRNA(AGA) + Arg-tRNA(CGU) + 8 Asn-tRNA(AAC) + 11 Asn-tRNA(AAU) + 14 Asp-tRNA(GAC) + 14 Asp-tRNA(GAU) + 13 Gln-tRNA(CAA) + 8 Gln-tRNA(CAG) + 22 Glu-tRNA(GAA) + 13 Glu-tRNA(GAG) + 2 Gly-tRNA(GGC) + Gly-tRNA(GGG) + 8 Gly-tRNA(GGU) + 3 His-tRNA(CAC) + 7 His-tRNA(CAU) + 6 Ile-tRNA(AUA) + 7 Ile-tRNA(AUC) + 8 Ile-tRNA(AUU) + 10 Leu-tRNA(CUA) + 2 Leu-tRNA(CUC) + 11 Leu-tRNA(CUG) + 4 Leu-tRNA(CUU) + 10 Leu-tRNA(UUA) + 20 Leu-tRNA(UUG) + 23 Lys-tRNA(AAA) + 20 Lys-tRNA(AAG) + Met1-tRNA(AUG1) + 9 Met2-tRNA(AUG) + 7 Phe-tRNA(UUC) + 9 Phe-tRNA(UUU) + 2 Pro-tRNA(CCA) + Pro-tRNA(CCC) + 2 Pro-tRNA(CCU) + 7 Ser-tRNA(AGC) + 3 Ser-tRNA(UCA) + 11 Ser-tRNA(UCC) + 5 Ser-tRNA(UCG) + 5 Ser-tRNA(UCU) + 5 Thr-tRNA(ACA) + Thr-tRNA(ACC) + 6 Thr-tRNA(ACU) + Trp-tRNA(UGG) + 16 Tyr-tRNA(UAC) + 7 Tyr-tRNA(UAU) + 4 Val-tRNA(GUA) + 6 Val-tRNA(GUC) + 7 Val-tRNA(GUG) + 7 Val-tRNA(GUU) + 5 Arg-tRNA(AGG) + Arg-tRNA(CGC) + Cys-tRNA(UGC) + 5 Cys-tRNA(UGU) + 2 Gly-tRNA(GGA) + 2 Pro-tRNA(CCG) + 5 Ser-tRNA(AGU) + 9 Thr-tRNA(ACG) + Arg-tRNA(CGA) => 1779 H+ + 1779 phosphate + 909 ADP + 870 GDP + 23 tRNA(AAA) + 8 tRNA(AAC) + 20 tRNA(AAG) + 11 tRNA(AAU) + 5 tRNA(ACA) + tRNA(ACC) + 6 tRNA(ACU) + 5 tRNA(AGA) + 7 tRNA(AGC) + 6 tRNA(AUA) + 7 tRNA(AUC) + 9 tRNA(AUG) + tRNA(AUG1) + 8 tRNA(AUU) + 13 tRNA(CAA) + 3 tRNA(CAC) + 8 tRNA(CAG) + 7 tRNA(CAU) + 2 tRNA(CCA) + tRNA(CCC) + 2 tRNA(CCU) + tRNA(CGU) + 10 tRNA(CUA) + 2 tRNA(CUC) + 11 tRNA(CUG) + 4 tRNA(CUU) + 22 tRNA(GAA) + 14 tRNA(GAC) + 13 tRNA(GAG) + 14 tRNA(GAU) + 11 tRNA(GCA) + 12 tRNA(GCC) + 2 tRNA(GCG) + 5 tRNA(GCU) + 2 tRNA(GGC) + tRNA(GGG) + 8 tRNA(GGU) + 4 tRNA(GUA) + 6 tRNA(GUC) + 7 tRNA(GUG) + 7 tRNA(GUU) + 16 tRNA(UAC) + 7 tRNA(UAU) + 3 tRNA(UCA) + 11 tRNA(UCC) + 5 tRNA(UCG) + 5 tRNA(UCU) + tRNA(UGG) + 10 tRNA(UUA) + 7 tRNA(UUC) + 20 tRNA(UUG) + 9 tRNA(UUU) + 9 tRNA(ACG) + 5 tRNA(AGG) + 5 tRNA(AGU) + 2 tRNA(CCG) + tRNA(CGC) + 2 tRNA(GGA) + tRNA(UGC) + 5 tRNA(UGU) + tRNA(CGA) + YDL097C_peptide  (cytoplasm)
   Genes: Ribosome

16226. YDL097C folding (YDL097C_folding_cytoplasm)
   YDL097C_peptide => YDL097C_folding  (cytoplasm)

16227. YDL097C Misfolding (YDL097C_misfolding_cytoplasm)
   YDL097C_folding => YDL097C_misfolding  (cytoplasm)

16228. YDL097C refolding (YDL097C_refolding_cytoplasm)
   YDL097C_misfolding => YDL097C_folding  (cytoplasm)

16229. YDL097C Misfolding degradation (YDL097C_degradation_misfolding_cytoplasm)
   YDL097C_misfolding => YDL097C_subunit  (cytoplasm)